Vitamins and Cofactor Biosynthesis in Cereibacter sphaeroides ATCC 17029
Subsystem of Rhodobacter sphaeroides ATCC 17029 (jmcamza/biotech-strains-gems), a genome-scale metabolic model of Cereibacter sphaeroides ATCC 17029. It holds 6 reactions and 4 genes.
The model file names no subsystems; reactions are grouped by the subsystem or pathway that their identifiers have in BiGG, VMH, KEGG or MetaCyc, so a group may be only a fragment of its pathway.

1. Acyl Carrier Protein Synthase, EC 3.6.1.-
   Coenzyme A + H2O -> 2 H+ + Pantetheine 4'-phosphate + Adenosine 3',5'-bisphosphate  (cytosol)
   Genes: WP_009563243.1

2. Oxygen Independent coproporphyrinogen-III oxidase
   2 S-Adenosyl-L-methionine + Coproporphyrinogen III + 2 Nicotinamide adenine dinucleotide phosphate - reduced + 2 Ferredoxin (oxidized form 4:2) -> 2 CO2 + 2 5'-Deoxyadenosine + 2 H+ + 2 L-Methionine + 2 Nicotinamide adenine dinucleotide phosphate + Protoporphyrinogen IX + 2 Ferredoxin (reduced form 4:2)  (cytosol)
   Genes: WP_011841944.1

3. Hydroxymethylpyrimidine kinase (CTP)
   4-Amino-5-hydroxymethyl-2-methylpyrimidine + CTP -> 4-Amino-2-methyl-5-phosphomethylpyrimidine + CDP + H+  (cytosol)
   Genes: WP_002723403.1

4. Hydroxymethylpyrimidine kinase (UTP)
   4-Amino-5-hydroxymethyl-2-methylpyrimidine + UTP -> 4-Amino-2-methyl-5-phosphomethylpyrimidine + H+ + UDP  (cytosol)
   Genes: WP_002723403.1

5. Hydroxymethylpyrimidine kinase (GTP)
   4-Amino-5-hydroxymethyl-2-methylpyrimidine + GTP -> 4-Amino-2-methyl-5-phosphomethylpyrimidine + GDP + H+  (cytosol)
   Genes: WP_002723403.1

6. Phosphopantothenate-cysteine ligase, EC 6.3.2.5
   D-4'-Phosphopantothenate + CTP + L-Cysteine -> N-((R)-4-Phosphopantothenoyl)-L-cysteine + CDP + H+ + Phosphate  (cytosol)
   Genes: WP_011841541.1